AGORA2 Cutibacterium acnes HL020PA1, a genome-scale metabolic model of Cutibacterium acnes HL020PA1: subsystems with one or two reactions

Carbon fixation pathways in prokaryotes
- 3-hydroxypropanoyl-CoA(4-) ⇌ H2O + acryloyl-CoA(4-) in the cytosol. 3-Hydroxypropionyl-CoA hydro-lyase, encoded by WP_002515985.1.

Aminobenzoate degradation
- 4-nitrophenyl phosphate(2-) + H2O → H+ + phosphate + 4-Hydroxynitrobenzene, p-Nitrophenol in the cytosol. 4-Nitrophenyl phosphate phosphohydrolase (EC 3.1.3.1, 3.1.3.2, 3.1.3.41), encoded by WP_002515940.1 or WP_002515873.1 or WP_002515785.1 or WP_002513310.1.
- Dihydrophloroglucinol + H2O ⇌ 3-Hydroxy-5-oxohexanoate + H+ in the cytosol. Dihydrophloroglucinol hydrolase, encoded by HMPREF9563_RS10445.

Plant polysaccharide degradation
- Apigenin 7-O-beta-D-glucoside + UDP-apiose ⇌ Apigenin 7-O-[beta-D-apiosyl-(1->2)-beta-D-glucoside] + H+ + UDP in the cytosol. UDP-apiose:apigenin 7-O-beta-D-glucoside 2-O-beta-D-apiofuranosyltransferase, encoded by HMPREF9563_RS02765.
- H2O + Sucrose → D-Fructose + D-glucose in the cytosol. sucrose hydrolyzing enzyme (EC 3.2.1.26), encoded by (HMPREF9563_RS00260 or WP_002517035.1) or HMPREF9563_RS01340.

Butanoate metabolism
- crotonoyl-CoA(4-) + H+ + NADH ⇌ Butanoyl-CoA + NAD+ in the cytosol. acyl-CoA dehydrogenase (butanoyl-CoA) (EC 1.3.8.1), encoded by HMPREF9563_RS07820.
- (R)-Acetoin + CoA + NAD+ ⇌ Acetaldehyde + Acetyl-CoA + H+ + NADH in the cytosol. acetoin dehydrogenase complex (EC 2.3.1.190), no gene assigned.

Polycyclic aromatic hydrocarbon degradation
- cis-1,2-Anthracenediol + NAD+ ⇌ 1,2-Anthracenediol + H+ + NADH in the cytosol. anthracene cis-1,2-dihydrodiol:NAD+ 1,2-oxidoreductase, encoded by WP_002516954.1.

Ether lipid metabolism
- Acyl coenzyme A + 1-Alkenylglycerophosphocholine ⇌ Choline plasmalogen + CoA + H+ in the cytosol. Acyl-CoA:1-O-alk-1-enyl-glycero-3-phosphocholine 2-O-acyltransferase, encoded by WP_002515064.1.

Stilbene, coumarine and lignin synthesis
- cis-beta-D-Glucosyl-2-hydroxycinnamate + H2O → cis-2-coumarate + D-glucose + H+ in the cytosol. Beta-D-Glucosyl-2-Coumarinate Glucohydrolase (EC 3.2.1.21), encoded by WP_002534955.1 or HMPREF9563_RS03280.

Atrazine degradation
- Biuret + H2O ⇌ Allophanate + Ammonium in the cytosol. biuret amidohydrolase, encoded by HMPREF9563_RS00610 or WP_002516961.1.
- Biuret + H2O + H+ ⇌ CO2 + Ammonium + Urea in the cytosol. Biuret amidohydrolase, encoded by HMPREF9563_RS00610 or WP_002516961.1.

C5-branched dibasic acid metabolism
- (3S)-Citryl-CoA ⇌ Acetyl-CoA + H+ + Oxaloacetate in the cytosol. (3S)-citryl-CoA oxaloacetate-lyase (acetyl-CoA-forming), encoded by HMPREF9563_RS08060 or WP_002517973.1.

Oxidative phosphorylation
- 4 H+ [cytosol] + 0.5 O2 [cytosol] + Ubiquinol-8 [cytosol] → H2O [cytosol] + 4 H+ [extracellular space] + Ubiquinone-8 [cytosol]. Cytochrome Cbb3 oxidase (Ubiquinol) (EC 1.10.3.10), encoded by 765065.3.2010_7.peg or 765065.3.2021_8.peg or 765065.3.2022_6.peg or 765065.3.2023_5.peg.
- H2O + Diphosphate → H+ + 2 phosphate in the cytosol. Inorganic Diphosphatase (EC 3.6.1.1), encoded by WP_002512977.1 or HMPREF9563_RS09715.

Cyanoamino acid metabolism
- Cyanoglucoside + H2O ⇌ Cyanohydrin + D-glucose in the cytosol. Cyanoglycoside glucohydrolase, encoded by WP_002534955.1 or HMPREF9563_RS03280.
- (Z)-Phenylacetaldehyde oxime ⇌ Benzyl cyanide + H2O in the cytosol. (Z)-phenylacetaldehyde-oxime hydro-lyase, encoded by WP_002515851.1 or WP_002515862.1 or HMPREF9563_RS08150.

Benzoate degradation
- 4-Carboxy-2-hydroxymuconate semialdehyde + H2O ⇌ 4-Carboxy-2-oxo-4-pentenoate + Formate + H+ in the cytosol. 4-Carboxy-2-hydroxymuconate semialdehyde Hydrolase, encoded by HMPREF9563_RS10445.
- 2-Carboxy-2,5-dihydro-5-oxofuran-2-acetate + H+ → 5-Oxo-4,5-dihydrofuran-2-acetate + CO2 in the cytosol. 4-carboxymuconolactone decarboxylase (EC 4.1.1.44), encoded by WP_002516614.1.

Toluene degradation
- 4-Methylmuconolactone ⇌ 3-Methylmuconolactone in the cytosol. 4-Carboxymethyl-4-methylbut-2-en-1,4-olide methylmutase, encoded by WP_002516520.1.

Nicotine degradation
- 2,6-Dihydroxypseudooxynicotine + H2O ⇌ 2,6-Dihydroxypyridine + 4-Methylaminobutyrate + H+ in the cytosol. 2,6-dihydroxypseudooxynicotine hydrolase, encoded by HMPREF9563_RS10445.
- 2,3-Dimethylmalate ⇌ Propionate + Pyruvate in the cytosol. 2,3-Dimethylmalate pyruvate-lyase, encoded by WP_002515597.1.

Steroid metabolism
- 11-deoxycorticosterone ⇌ 20-Hydroxy-3-oxopregn-4-en-21-al in the cytosol. 11-Deoxycorticosterone ketol-isomerase, encoded by HMPREF9563_RS01345 or HMPREF9563_RS01350.

Alkaloid synthesis
- ecgonine ⇌ pseudoecgonine in the cytosol. Ecgonine Isomerase, cytoplasmic, encoded by HMPREF9563_RS08135.

Heparan sulfate degradation
- H2O + Lactulose → D-Fructose + D-Galactose in the cytosol. B-galactosidase (Lactulose), encoded by 765065.3.993_12.peg.

Bile acid metabolism
- Glycodeoxycholic Acid + H2O → deoxycholic acid + Glycine + H+ in the extracellular space. Glycodeoxycholate hydrolysis by bile salt hydrolase (EC 3.5.1.24), encoded by WP_002520416.1.
- H2O + Taurodeoxycholic acid → deoxycholic acid + Taurine in the extracellular space. Taurodeoxycholate hydrolysis by bile salt hydrolase (EC 3.5.1.24), encoded by WP_002520416.1.

tRNA Charging
- L-Glutamyl-tRNA(Glu) + H+ + NADPH → L-Glutamate 1-semialdehyde + NADP+ + tRNA (Glu) in the cytosol. glutamyl-tRNA reductase (EC 1.2.1.70), encoded by WP_002518715.1 or HMPREF9563_RS09935.
- ATP + L-glutamate + tRNA (Glu) → AMP + L-Glutamyl-tRNA(Glu) + Diphosphate in the cytosol. Glutamyl-tRNA synthetase (EC 6.1.1.17), encoded by HMPREF9563_RS06295.

Geraniol degradation
- H2O + NAD+ + trans-Citral ⇌ Geranic acid + 2 H+ + NADH in the cytosol. geranial:NAD+ oxidoreductase, encoded by WP_011183651.1 or HMPREF9563_RS09985.

Tetrahydrobiopterin metabolism
- GTP + H2O → 7,8-dihydroneopterin 3-triphosphate(4-) + Formate + H+ in the cytosol. GTP Cyclohydrolase I (EC 3.5.4.16), encoded by 765065.3.293_1.peg.
- 4a-hydroxytetrahydrobiopterin → 6,7-dihydrobiopterin + H2O in the cytosol. Tetrahydrobiopterin-4A-Carbinolamine Dehydratase, encoded by WP_002517162.1.

Xylene degradation
- 2-Hydroxy-6-oxo-7-methylocta-2,4-dienoate + H2O ⇌ H+ + Isobutyrate, 2-Methylpropanoate + 2-Oxopent-4-enoate in the cytosol. 2-Hydroxy-6-oxo-7-methylocta-2,4-dienoate acylhydrolase, encoded by HMPREF9563_RS10445.
- Acetate + H+ + 2-Oxopent-4-enoate ⇌ 2-Hydroxy-6-oxo-hept-2,4-dienoate + H2O in the cytosol. 2-hydroxymuconic semi-aldehyde (m-xylene), encoded by HMPREF9563_RS10445.

Glycosphingolipid metabolism
- gibberellin A1(1-) + H2O → GA2 + D-Galactose in the cytosol. Beta-Galactosidase (EC 3.2.1.23), encoded by WP_002534900.1 or HMPREF9563_RS06500.

Ascorbate and aldarate metabolism
- L-gulono-1,4-lactone + H2O ⇌ L-gulonate + H+ in the cytosol. L-Gulono-1,4-lactone lactonohydrolase, encoded by WP_002534223.1.

Histone phosphorylation
- Protein serine ⇌ [Protein]-D-serine in the cytosol. [Protein]-L-serine epimerase, encoded by HMPREF9563_RS06385 or WP_002516150.1.

Limonene and pinene degradation
- cis-2-Methyl-5-isopropylhexa-2,5-dienal + H2O + NAD+ ⇌ cis-2-Methyl-5-isopropylhexa-2,5-dienoic acid + 2 H+ + NADH in the cytosol. cis-2-Methyl-5-isopropylhexa-2,5-dienal dehydrogenase, encoded by HMPREF9563_RS09985 or WP_011183651.1.
- H2O + NAD+ + trans-2-Methyl-5-isopropylhexa-2,5-dienal ⇌ 2 H+ + NADH + trans-2-Methyl-5-isopropylhexa-2,5-dienoic acid in the cytosol. trans-2-Methyl-5-isopropylhexa-2,5-dienal dehydrogenase, encoded by WP_011183651.1 or HMPREF9563_RS09985.

Nitrogen metabolism
- Ferricytochrome c + H2O + Nitric oxide ⇌ Ferrocytochrome C + 2 H+ + Nitrite in the cytosol. Cytochrome cd1 nitrite reductase (EC:1.7.2.1), encoded by 765065.3.474_43.peg.

Oxalate metabolism
- ATP + CoA + H+ + oxalate(2-) ⇌ AMP + oxalyl-CoA + Diphosphate in the cytosol. Oxalate:CoA ligase (AMP-forming) (EC 6.2.1.8), encoded by HMPREF9563_RS10425 or WP_002515055.1.

Vitamin A metabolism
- NAD+ + All-trans-Retinol ⇌ H+ + NADH + All-trans-Retinal in the cytosol. Retinol Dehydrogenase (All-Trans) (EC 1.1.1.1, 1.1.1.105), encoded by HMPREF9563_RS11050 or WP_002515577.1 or HMPREF9563_RS03495 or WP_002534817.1 or HMPREF9563_RS07365 or HMPREF9563_RS08600.
- All-trans-Retinol ⇌ 11-cis-retinol in the cytosol. Retinol Isomerase (11-Cis) (EC 5.2.1.7), encoded by WP_002515576.1.

Carbon fixation in photosynthetic organisms
- H2O + Sedoheptulose 1,7-bisphosphate → phosphate + Sedoheptulose 7-phosphate in the cytosol. Sedoheptulose 1,7-bisphosphate 1-phosphohydrolase, encoded by WP_002518899.1.

Taurine and hypotaurine metabolism
- L-arginine + Taurine ⇌ Ornithine + Taurocyamine in the cytosol. L-arginine:taurine amidinotransferase, encoded by WP_002516734.1 or HMPREF9563_RS10595.

ROS detoxification
- Hydrogen peroxide + Reduced thioredoxin → 2 H2O + Oxidized thioredoxin in the cytosol. hydrogen peroxide reductase (thioredoxin) (EC 1.11.1.7), encoded by WP_002517223.1 or HMPREF9563_RS08290 or HMPREF9563_RS10765 or WP_002519273.1.
- 2 Hydrogen peroxide → 2 H2O + O2 in the cytosol. Hydrogen-Peroxide:Hydrogen-Peroxide Oxidoreductase Ec:1.11.1.6, encoded by (WP_002515777.1 or HMPREF9563_RS08960) or (HMPREF9563_RS08960 or WP_002515777.1).

CoA catabolism
- N-[(R)-pantothenoyl]-L-cysteinate + ATP ⇌ N-((R)-4-Phosphopantothenoyl)-L-cysteine + ADP + H+ in the cytosol. ATP:Pantothenate 4-Phosphotransferase (EC 2.7.1.33), encoded by HMPREF9563_RS05980.

Bile acid synthesis
- NAD+ + 5beta-cholestane-3alpha,7alpha,26-triol ⇌ H+ + NADH + 3alpha,7alpha-dihydroxy-5beta-cholestan-26-al in the cytosol. Alcohol Dehydrogenase Bile Acid Biosynthesis, encoded by HMPREF9563_RS07365 or WP_002534817.1 or HMPREF9563_RS03495 or HMPREF9563_RS08600 or HMPREF9563_RS11050 or WP_002515577.1.